starch biosynthesis in Serinicoccus marinus
Subsystem of Serinicoccus-marinus (paromita98/RECONSTRUCTION-OF-GENOME-SCALE-METABOLIC-MODEL), a genome-scale metabolic model of Serinicoccus marinus. It holds 13 reactions and 5 genes.

1. ATP:alpha-D-glucose-1-phosphate adenylyltransferase (rxn00695_c0), EC 2.7.7.27
   ATP + Glucose-1-phosphate <=> PPi + ADPglucose  (cytosol)
   Genes: NZ_CP043808_1_1746500_1747723
   KEGG R00948; MetaNetX MNXR100243

2. alpha-D-Glucose 1-phosphate 1,6-phosphomutase (rxn00704_c0), EC 5.4.2.2, 2.7.5.1
   Glucose-1-phosphate <=> D-glucose-6-phosphate  (cytosol)
   Genes: NZ_CP043808_1_2279645_2281066 or NZ_CP043808_1_888447_889832
   KEGG R08639; MetaNetX MNXR102548

3. D-glucose-6-phosphate aldose-ketose-isomerase (rxn00558_c0), EC 5.3.1.9
   D-glucose-6-phosphate <=> D-fructose-6-phosphate  (cytosol)
   KEGG R00771; MetaNetX MNXR106678

4. beta-D-Glucose 6-phosphate ketol-isomerase (rxn02380_c0), EC 5.3.1.9
   beta-D-Glucose 6-phosphate <=> D-fructose-6-phosphate  (cytosol)

5. alpha-D-Glucose 6-phosphate ketol-isomerase (rxn01977_c0), EC 5.3.1.9
   D-glucose-6-phosphate <=> beta-D-Glucose 6-phosphate  (cytosol)

6. alpha-D-glucose 1,6-phosphomutase (rxn12204_c0), EC 5.4.2.2, 2.7.5.1
   Glucose-1-phosphate <=> beta-D-Glucose 6-phosphate  (cytosol)
   Genes: NZ_CP043808_1_2279645_2281066 or NZ_CP043808_1_888447_889832

7. D-Ribose 1,5-phosphomutase (rxn00778_c0), EC 5.4.2.2, 2.7.5.1
   Ribose 1-phosphate <=> ribose-5-phosphate  (cytosol)
   Genes: NZ_CP043808_1_2279645_2281066 or NZ_CP043808_1_888447_889832
   MetaNetX MNXR106810

8. alpha-D-Hexose 1-phosphate 1,6-phosphomutase (rxn02379_c0), EC 5.4.2.2, 2.7.5.1
   alpha-D-Hexose 1-phosphate <=> alpha-D-Hexose 6-phosphate  (cytosol)
   Genes: NZ_CP043808_1_2279645_2281066 or NZ_CP043808_1_888447_889832
   KEGG R03319; MetaNetX MNXR108091

9. 1,4-alpha-glucan branching enzyme (glycogen -> bglycogen) (rxn08605_c0), EC 2.4.1.18
   branching glycogen => Glycogen  (cytosol)
   Genes: NZ_CP043808_1_3164353_3162644

10. 1,4-alpha-glucan branching enzyme (rxn09399_c0), EC 2.4.1.18
   Amylose <=> Glycogen  (cytosol)
   Genes: NZ_CP043808_1_3164353_3162644

11. D-Ribose 1,5-phosphomutase (rxn15115_c0), EC 5.4.2.2, 2.7.5.1
   Ribose 1-phosphate <=> alpha-D-Ribose 5-phosphate  (cytosol)
   Genes: NZ_CP043808_1_2279645_2281066 or NZ_CP043808_1_888447_889832

12. alpha-D-Glucose 6-phosphate ketol-isomerase (rxn15364_c0), EC 5.3.1.9
   6-O-phosphonato-alpha-D-glucopyranose <=> 6-O-phosphonato-beta-D-fructofuranose  (cytosol)

13. debranching enzyme, glycogen α-1,6-glucanohydrolase (rxn90123_c0), EC 3.2.1.68
   H2O + Glycogen => Maltose + Amylotriose  (extracellular space)
   Genes: NZ_CP043808_1_1537606_1535612